One subsystem of Lactobacillus nasuensis JCM 17158 (Tjmoutinho/Lactobacillus), a genome-scale metabolic model of Lacticaseibacillus nasuensis JCM 17158: 13 reactions and 12 genes.
The model file names no subsystems; reactions are grouped by the subsystem or pathway that their identifiers have in BiGG, VMH, KEGG or MetaCyc, so a group may be only a fragment of its pathway.

reaction | equation | compartment | EC | gene rule | PMID
CDP-3,6-dideoxy-D-glucose 2-epimerase | CDPparatose ⇌ CDPtyvelose | cytosol | 5.1.3.10 | 1291734_._4_._peg_._2089 | -
N-Acetyl-D-glucosamine 1-phosphate 1,6-phosphomutase | N-Acetyl-D-glucosamine 6-phosphate ⇌ N-Acetyl-D-glucosamine1-phosphate | cytosol | 5.4.2.3 | 1291734_._4_._peg_._1434 | -
UTP:N-acetyl-alpha-D-glucosamine-1-phosphate uridylyltransferase | UTP + N-Acetyl-D-glucosamine1-phosphate ⇌ PPi + UDP-N-acetylglucosamine | cytosol | 2.7.7.23 | (1291734_._4_._peg_._515 and 1291734_._4_._peg_._515) or 1291734_._4_._peg_._62 | -
UDP-N-acetyl-D-glucosamine 2-epimerase | H2O + UDP-N-acetylglucosamine → UDP + N-Acetyl-D-mannosamine | cytosol | 3.2.1.183, 5.1.3.14 | 1291734_._4_._peg_._2089 | -
UDP-N-acetyl-D-glucosamine 4-epimerase | UDP-N-acetylglucosamine ⇌ UDP-N-acetyl-D-galactosamine | cytosol | 5.1.3.2, 5.1.3.7 | 1291734_._4_._peg_._662 | -
UDP-N-acetyl-D-glucosamine 2-epimerase | UDP-N-acetylglucosamine ⇌ UDP-N-acetyl-D-mannosamine | cytosol | 5.1.3.14 | 1291734_._4_._peg_._2089 | -
Phosphoenolpyruvate:UDP-N-acetyl-D-glucosamine 1-carboxyvinyl-transferase | UDP-N-acetylglucosamine + Phosphoenolpyruvate ⇌ Phosphate + UDP-N-acetylglucosamine enolpyruvate | cytosol | 2.5.1.7 | 1291734_._4_._peg_._503 | -
UDP-N-acetylmuramate:NADP+ oxidoreductase | NADP + UDP-MurNAc ⇌ NADPH + H+ + UDP-N-acetylglucosamine enolpyruvate | cytosol | 1.1.1.158, 1.3.1.98 | 1291734_._4_._peg_._1543 | -
N-Acetyl-D-glucosamine-6-phosphate amidohydrolase | H2O + N-Acetyl-D-glucosamine 6-phosphate ⇌ Acetate + D-Glucosamine phosphate | cytosol | 3.5.1.25 | 1291734_._4_._peg_._559 | -
D-glucosamine-6-phosphate aminohydrolase (ketol isomerizing) | H2O + D-Glucosamine phosphate → NH3 + D-fructose-6-phosphate | cytosol | 3.5.99.6 | 1291734_._4_._peg_._1752 | -
D-Glucosamine 1-phosphate 1,6-phosphomutase | D-Glucosamine1-phosphate ⇌ D-Glucosamine phosphate | cytosol | 5.4.2.10 | 1291734_._4_._peg_._1584 or 1291734_._4_._peg_._2014 | -
Acetyl-CoA:D-glucosamine-1-phosphate N-acetyltransferase | Acetyl-CoA + D-Glucosamine1-phosphate → CoA + H+ + N-Acetyl-D-glucosamine1-phosphate | cytosol | 2.3.1.157 | 1291734_._4_._peg_._515 and 1291734_._4_._peg_._515 | -
ATP:D-galacturonate 1-phosphotransferase | ATP + D-Galacturonate ⇌ ADP + H+ + D-Galacturonate 1-phosphate | cytosol | 2.7.1.44 | 1291734_._4_._peg_._1096 | -

Genes: 1291734_._4_._peg_._2089, 1291734_._4_._peg_._662, 1291734_._4_._peg_._1434, 1291734_._4_._peg_._559, 1291734_._4_._peg_._1752, 1291734_._4_._peg_._1543, 1291734_._4_._peg_._503, 1291734_._4_._peg_._515, 1291734_._4_._peg_._1096, 1291734_._4_._peg_._1584, 1291734_._4_._peg_._2014, 1291734_._4_._peg_._62

Subsystem: Amino sugar and nucleotide sugar metabolism